One subsystem of AGORA2 Helicobacter pylori NQ4076, a genome-scale metabolic model of Helicobacter pylori NQ4076, version 2.01: 14 reactions and 10 genes.
Reactions are grouped by the subsystem they have in other AGORA2 strains.

1. 1-deoxy-D-xylulose 5-phosphate synthase, EC 4.1.3.37
   Glyceraldehyde 3-phosphate + H+ + Pyruvate => CO2 + 1-deoxy-D-xylulose 5-phosphate  (cytoplasm)
   Genes: DV70_RS04365 or WP_001875310.1

2. 1-deoxy-D-xylulose reductoisomerase, reversible, EC 1.1.1.267
   1-deoxy-D-xylulose 5-phosphate + H+ + NADPH <=> 2-C-methyl-D-erythritol 4-phosphate + NADP+  (cytoplasm)
   Genes: DV70_RS03685 or WP_000260774.1

3. 2-C-methyl-D-erythritol 4-phosphate cytidylyltransferase, EC 2.7.7.60
   2-C-methyl-D-erythritol 4-phosphate + CTP + H+ => 4-(cytidine 5-diphospho)-2-C-methyl-D-erythritol + Diphosphate  (cytoplasm)
   Genes: DV70_RS04735

4. 4-(cytidine 5-diphospho)-2-C-methyl-D-erythritol kinase, EC 2.7.1.148
   4-(cytidine 5-diphospho)-2-C-methyl-D-erythritol + ATP => 2-phospho-4-(cytidine 5-diphospho)-2-C-methyl-D-erythritol + ADP + H+  (cytoplasm)
   Genes: DV70_RS09490

5. 2-C-methyl-D-erythritol 2,4-cyclodiphosphate synthase, EC 4.6.1.12
   2-phospho-4-(cytidine 5-diphospho)-2-C-methyl-D-erythritol => 2-C-methyl-D-erythritol 2,4-cyclodiphosphate + CMP  (cytoplasm)
   Genes: DV70_RS04735

6. 2C-methyl-D-erythritol 2,4 cyclodiphosphate dehydratase, EC 1.17.7.1
   2-C-methyl-D-erythritol 2,4-cyclodiphosphate + NADH => 1-hydroxy-2-methyl-2-(E)-butenyl 4-diphosphate + H2O + NAD+  (cytoplasm)
   Genes: DV70_RS05585

7. 1-hydroxy-2-methyl-2-(E)-butenyl 4-diphosphate reductase (dmpp), EC 1.17.1.2
   1-hydroxy-2-methyl-2-(E)-butenyl 4-diphosphate + H+ + NADH => Dimethylallyl diphosphate + H2O + NAD+  (cytoplasm)
   Genes: WP_000403562.1 or DV70_RS03220

8. 4-hydroxy-3-methylbut-2-enyl diphosphate reductase (NADP), reversible, EC 1.17.1.2
   1-hydroxy-2-methyl-2-(E)-butenyl 4-diphosphate + H+ + NADPH <=> Dimethylallyl diphosphate + H2O + NADP+  (cytoplasm)
   Genes: WP_000403562.1 or DV70_RS03220

9. dimethylallyl-diphosphate:leachianone-G 2-dimethylallyltransferase
   Dimethylallyl diphosphate + Leachianone G <=> Diphosphate + Sophoraflavanone G  (cytoplasm)
   Genes: DV70_RS09355

10. 1-hydroxy-2-methyl-2-(E)-butenyl 4-diphosphate reductase (ipdp), EC 1.17.1.2
   1-hydroxy-2-methyl-2-(E)-butenyl 4-diphosphate + H+ + NADH => H2O + Isopentenyl diphosphate + NAD+  (cytoplasm)
   Genes: DV70_RS03220 or WP_000403562.1

11. all-trans-Heptaprenyltransferase, EC 2.5.1.90
   all-trans-Heptaprenyl diphosphate + Isopentenyl diphosphate => all-trans-Octaprenyl diphosphate + Diphosphate  (cytoplasm)

12. trans-hexaprenyltranstransferase, EC 2.5.1.30
   all-trans-Hexaprenyl diphosphate + Isopentenyl diphosphate => all-trans-Heptaprenyl diphosphate + Diphosphate  (cytoplasm)

13. Hexaprenyl-pyrophosphate-synthase, EC 2.5.1.83
   Farnesyl diphosphate + 3 Isopentenyl diphosphate => all-trans-Hexaprenyl diphosphate + 3 Diphosphate  (cytoplasm)

14. isopentenyl-diphosphateNAD(P)+ oxidoreductase, EC 1.17.1.2
   1-hydroxy-2-methyl-2-(E)-butenyl 4-diphosphate + H+ + NADPH => H2O + Isopentenyl diphosphate + NADP+  (cytoplasm)
   Genes: DV70_RS03220 or WP_000403562.1

Subsystem: Terpenoid backbone biosynthesis